One subsystem of allOutput (diCenzo-GC/S_meliloti_pSymA_swapping), a genome-scale metabolic model of an organism or community that the file does not name: 32 reactions and 57 genes.
The model file names no subsystems; reactions are grouped by the subsystem or pathway that their identifiers have in BiGG, VMH, KEGG or MetaCyc, so a group may be only a fragment of its pathway.

reaction | equation | compartment | EC | gene rule | PMID
Sarcosine:oxygen oxidoreductase (demethylating) | H2O + Sarcosine + O2 -> Glycine + Formaldehyde + H2O2 | cytosol | 1.5.3.1 | smc03931 and smc03933 | -
L-Threonine acetaldehyde-lyase | L-Threonine <-> Acetaldehyde + Glycine | cytosol | 4.1.2.5 | smc04029 | -
glycine:lipoylprotein oxidoreductase (decarboxylating and | Glycine + H+ + Lipoylprotein -> CO2 + S-Aminomethyldihydrolipoylprotein | cytosol | 1.4.4.2 | smc02049 | -
S-aminomethyldihydrolipoylprotein:(6S)-tetrahydrofolate | S-Aminomethyldihydrolipoylprotein + Tetrahydrofolate -> NH3 + 5-10-Methylenetetrahydrofolate + Dihydrolipolprotein | cytosol | 2.1.2.10 | smc02048 and smc02047 | -
5,10-Methylenetetrahydrofolate:glycine hydroxymethyltransferase | Glycine + H2O + 5-10-Methylenetetrahydrofolate <-> L-Serine + Tetrahydrofolate | cytosol | 2.1.2.1 | sma2135 or smc01770 | -
L-Serine hydro-lyase (adding indoleglycerol-phosphate) | L-Serine + Indoleglycerol phosphate -> H2O + Glyceraldehyde3-phosphate + L-Tryptophan | cytosol | 4.2.1.20 | smc02765 and smc02766 | -
L-Serine:pyruvate aminotransferase | Pyruvate + L-Serine <-> L-Alanine + Hydroxypyruvate | cytosol | 2.6.1.51 | sma1495 and sma1495 | -
D-Glycerate:NADP+ 2-oxidoreductase | NAD + Glycerate <-> H+ + NADH + Hydroxypyruvate | cytosol | 1.1.1.26, 1.1.1.29, 1.1.1.81 | smc00340 or sma2137 or smc02849 or smc01943 or smb20535 | -
D-Glycerate:NADP+ 2-oxidoreductase | NADP + Glycerate <-> H+ + NADPH + Hydroxypyruvate | cytosol | 1.1.1.79, 1.1.1.81 | smc00340 or sma2137 or smc02849 or smc01943 or smb20535 | -
D-Glycerate:NADP+ 2-oxidoreductase | NAD + Glycerate <-> H+ + NADH + Hydroxypyruvate | cytosol | 1.1.1.26, 1.1.1.29, 1.1.1.81 | smc04389 or smb20678 or sma1406 | -
L-serine ammonia-lyase | L-Serine -> Pyruvate + NH3 | cytosol | 4.2.1.13, 4.3.1.17, 4.3.1.19 | smc01256 | -
dihydrolipoylprotein:NAD+ oxidoreductase | NAD + Dihydrolipolprotein <-> H+ + NADH + Lipoylprotein | cytosol | 1.8.1.4 | smc02048 and smc02049 | -
Aminoacetic acid:oxygen oxidoreductase (deaminating) | Glycine + H2O + O2 -> H2O2 + Glyoxalate + NH3 | cytosol | 1.4.3.19, 1.4.3.2, 1.4.3.3 | smb20877 or smb20616 | -
Succinyl-CoA:glycine C-succinyl-transferase(decarboxylating) | Glycine + H+ + Succinyl-CoA -> CoA + CO2 + 5-Aminolevulinate | cytosol | 2.3.1.37 | smc03104 | -
Succinyl-CoA:glycine C-succinyl-transferase(decarboxylating) | Glycine + Acetyl-CoA <-> CoA + L-2-Amino-acetoacetate | cytosol | 2.3.1.29 | smc01565 | -
L-Threonine:NAD+ oxidoreductase | L-Threonine + NAD <-> H+ + NADH + L-2-Amino-acetoacetate | cytosol | 1.1.1.103 | smc01564 | -
L-Homoserine:NADP+ oxidoreductase | NADP + L-Homoserine <-> H+ + NADPH + L-Aspartate4-semialdehyde | cytosol | 1.1.1.3 | smc00293 | -
L-Homoserine:NAD+ oxidoreductase | NAD + L-Homoserine <-> H+ + NADH + L-Aspartate4-semialdehyde | cytosol | 1.1.1.3 | smc00293 | -
L-2,4-diaminobutyrate:2-oxoglutarate 4-aminotransferase | L-Aspartate4-semialdehyde + L-Glutamate <-> 2-Oxoglutarate + L-2,4-Diaminobutyrate | cytosol | 2.6.1.-, 2.6.1.76 | sma2400 | -
3-Phosphoserine:2-oxoglutarate aminotransferase | 2-Oxoglutarate + phosphoserine <-> L-Glutamate + 3-Phosphonooxypyruvate | cytosol | 2.6.1.52 | smc00640 | -
3-Phospho-D-glycerate:NAD+ 2-oxidoreductase | NAD + 3-Phosphoglycerate <-> H+ + NADH + 3-Phosphonooxypyruvate | cytosol | 1.1.1.95 | smc04462 or sma1838 or smc01622 or smb20113 or sma0085 or smc02045 or smc02828 or sma0510 or smc00641 or sma1347 | -
L-2,4-diaminobutanoate carboxy-lyase | H+ + L-2,4-Diaminobutyrate <-> CO2 + 1,3-Propanediamine | cytosol | 4.1.1.86 | sma2402 | -
ATP:L-homoserine O-phosphotransferase | ATP + L-Homoserine <-> ADP + O-Phospho-L-homoserine | cytosol | 2.7.1.39 | sma1760 or smc00017 | -
O-Phospho-L-homoserine phospho-lyase (adding water) | H2O + O-Phospho-L-homoserine -> L-Threonine + H+ + Phosphate | cytosol | 4.2.3.1, 4.2.99.2 | sma0485 or smc00077 | -
L-threonine ammonia-lyase | L-Threonine -> NH3 + 2-Oxobutyrate | cytosol | 4.3.1.19 | (smb20432 or sma1872) or smc00936 | -
ATP:L-aspartate 4-phosphotransferase | H+ + ATP + L-Aspartate <-> ADP + 4-Phospho-L-aspartate | cytosol | 2.7.2.4 | smc02438 | -
L-Aspartate-4-semialdehyde:NADP+ oxidoreductase (phosphorylating) | NADPH + 4-Phospho-L-aspartate -> NADP + Phosphate + L-Aspartate4-semialdehyde | cytosol | 1.2.1.11 | smc04410 | -
L-O-Phosphoserine phosphohydrolase | H2O + phosphoserine -> H+ + Phosphate + L-Serine | cytosol | 3.1.3.3 | smc01494 | -
choline dehydrogenase | NAD + Choline <-> H+ + NADH + Betaine aldehyde | cytosol | 1.1.1.1 | sma1414 or smc03116 or smc00093 or smc04390 or sma2025 | -
p-cumic alcohol:NAD+ oxidoreductase | H2O + NAD + Betaine aldehyde -> 2 H+ + NADH + BET | cytosol | 1.2.1.8 | sma1731 or smc00094 | -
Trimethylaminoacetate:L-homosysteine S-methyltransferase | Homocysteine + BET -> L-Methionine + Dimethylglycine | cytosol | 2.1.1.5 | smc04325 | -
p-Cumic alcohol:NADP+ oxidoreductase | H2O + NADP + Betaine aldehyde -> 2 H+ + NADPH + BET | cytosol | 1.2.1.8 | sma1731 or smc00094 | -

Genes: smc04029, smc03931, smc03933, smc00293, smc00340, sma2137, smc02849, smc01943, smb20535, smc04462, sma1838, smc01622, smb20113, sma0085, smc02045, smc02828, sma0510, smc00641, sma1347, smb20432, sma1872, smc00936, smc02049, sma0485, smc00077, smc02765, smc02766, sma1731, smc00094, sma1495, smc04325, smb20877, smb20616, smc00640, sma1760, smc00017, sma2135, smc01770, smc03104, smc01256, smc01565, smc02438, smc02048, smc02047, smc04410, smc01564, smc01494, sma1414, smc03116, smc00093, smc04390, sma2025, smc04389, smb20678, sma1406, sma2400, sma2402

Subsystem: Glycine, serine and threonine metabolism